One subsystem of AGORA2 Escherichia coli p0305293 1, a genome-scale metabolic model of Escherichia coli p0305293 1, version 2.01: 14 reactions and 13 genes.

- D-ribulose 5-phosphate(2-) => 3,4-dihydroxy-2-butanone 4-phosphate + Formate + H+ in the cytosol. 3,4-Dihydroxy-2-butanone-4-phosphate synthase (EC 4.1.99.12), encoded by 1116089.3.3795_6.peg. MetaNetX MNXR26412.
- 4-(1-D-Ribitylamino)-5-aminouracil + 3,4-dihydroxy-2-butanone 4-phosphate => 6,7-Dimethyl-8-(1-D-ribityl)lumazine + 2 H2O + phosphate in the cytosol. riboflavin synthase (EC 2.5.1.9), encoded by 1116089.3.590_8.peg. MetaNetX MNXR82301.
- 2 6,7-Dimethyl-8-(1-D-ribityl)lumazine => 4-(1-D-Ribitylamino)-5-aminouracil + Riboflavin in the cytosol. riboflavin synthase (EC 2.5.1.9), encoded by 1116089.3.2104_10.peg. MetaNetX MNXR84099.
- ATP + Riboflavin => ADP + FMN + H+ in the cytosol. Riboflavin Kinase (EC 2.7.1.26), encoded by 1116089.3.195_19_17.peg. KEGG R00549; MetaNetX MNXR103429.
- ATP + FMN + H+ => FAD + Diphosphate in the cytosol. FMN Adenylyltransferase (EC 2.7.7.2), encoded by 1116089.3.195_19_17.peg. Rhea 17240; KEGG R00161; MetaNetX MNXR95501.
- FMN + H+ + NADH => Reduced FMN + NAD+ in the cytosol. FMN reductase (EC 1.5.1.29), encoded by ECP03052931_RS05820. MetaNetX MNXR69003.
- 2,5-Diamino-6-(ribosylamino)-4-(3H)-pyrimidinone 5-phosphate + H2O + H+ => 5-Amino-6-(5-phosphoribosylamino)uracil + Ammonium in the cytosol. diaminohydroxyphosphoribosylaminopryrimidine deaminase (25drapp) (EC 3.5.4.26), encoded by 1116089.3.589_2_5.peg.
- 5-Amino-6-(5-phosphoribosylamino)uracil + H+ + NADPH => 5-Amino-6-(5-phosphoribitylamino)uracil + NADP+ in the cytosol. 5-amino-6-(5-phosphoribosylamino)uracil reductase (EC 1.1.1.193), encoded by 1116089.3.589_2_5.peg. MetaNetX MNXR745.
- 5-Amino-6-(5-phosphoribitylamino)uracil + H2O => 4-(1-D-Ribitylamino)-5-aminouracil + phosphate in the cytosol. pyrimidine phosphatase (EC 3.1.3.-), no gene assigned. MetaNetX MNXR4352.
- 4 Fe2+ + 4 H+ + O2 => 4 Fe3+ + 2 H2O in the cytosol. Ferroxidase (EC 1.16.3.1), encoded by ECP03052931_RS05175. MetaNetX MNXR2250.
- GTP + 3 H2O => 2,5-Diamino-6-hydroxy-4-(5-phosphoribosylamino)-pyrimidine + Formate + 2 H+ + Diphosphate in the cytosol. GTP cyclohydrolase II (EC 3.5.4.25), encoded by 1116089.3.1670.peg. MetaNetX MNXR2835.
- 2,5-Diamino-6-hydroxy-4-(5-phosphoribosylamino)-pyrimidine + H2O + H+ => 5-Amino-6-(5-phosphoribosylamino)uracil + Ammonium in the cytosol. diaminohydroxyphosphoribosylaminopyrimidine deaminase (EC 3.5.4.26), encoded by ECP03052931_RS02915 and ECP03052931_RS02915. MetaNetX MNXR82287.
- ATP + GTP => AMP + Guanosine 3-diphosphate 5-triphosphate + H+ in the cytosol. GTP diphosphokinase (EC 2.7.6.5), encoded by ECP03052931_RS16400 or ECP03052931_RS22390. MetaNetX MNXR69192.
- H2O + NMN => phosphate + N-Ribosylnicotinamide in the cytosol. 5-Nucleotidase (dTMP) (EC 3.1.3.35, 3.1.3.5, 3.1.3.89), encoded by ECP03052931_RS03265 or ECP03052931_RS24560. MetaNetX MNXR15016.

Genes: 1116089.3.589_2_5.peg, 1116089.3.3795_6.peg, ECP03052931_RS02915, ECP03052931_RS05175, 1116089.3.195_19_17.peg, ECP03052931_RS05820, 1116089.3.1670.peg, ECP03052931_RS16400, ECP03052931_RS22390, ECP03052931_RS03265, ECP03052931_RS24560, 1116089.3.590_8.peg, 1116089.3.2104_10.peg

Subsystem: Vitamin B2 metabolism